One subsystem of faecalibacterium_taiwanense (brovolia/bacmodel), a genome-scale metabolic model of Faecalibacterium taiwanense: 3 reactions and 1 gene.

1. UDPglucose 4-epimerase, EC 5.1.3.2
   UDP-glucose <=> UDP-galactose  (cytosol)
   Genes: scaffold9_size116222_9
   MetaNetX MNXR105057

2. UDP-N-acetyl-D-glucosamine 4-epimerase, EC 5.1.3.7
   UDP-N-acetylglucosamine <=> UDP-N-acetyl-D-galactosamine  (cytosol)
   Genes: scaffold9_size116222_9
   KEGG R00418; MetaNetX MNXR105027

3. dTDPglucose 4-epimerase, EC 5.1.3.2
   dTDPglucose <=> dTDP-galactose  (cytosol)
   Genes: scaffold9_size116222_9
   KEGG R02984; MetaNetX MNXR107867

Subsystem: UDP-alpha-D-galactose biosynthesis